Path2Models BMID000000142398: Reactions with no subsystem (part 2 of 3)
Organism: Chlamydia trachomatis L1/115
364 reactions and 152 genes.

123. MNXR64058_i, EC 1.1.1.100
   H(+) + a cis,cis-delta5,17-3-oxo-C36:2-[acp] + NADPH ⇌ a cis,cis-delta5,17-3-hydroxyC36:2[acp] + NADP(+)  (intracellular)
   Genes: MetaCyc_GJU4_251_MONOMER

124. MNXR64025_i, EC 1.1.1.100
   H(+) + a cis,cis-delta17,35-3-oxo-C54:2-[acp] + NADPH ⇌ a cis,cis-delta17,35-3-hydroxyC54:2-[acp] + NADP(+)  (intracellular)
   Genes: MetaCyc_GJU4_251_MONOMER

125. MNXR64037_i, EC 1.1.1.100
   H(+) + a cis,cis-delta9,21-3-oxo-C40:2-[acp] + NADPH ⇌ a cis,cis-delta9,21-3-hydroxyC40:2-[acp] + NADP(+)  (intracellular)
   Genes: MetaCyc_GJU4_251_MONOMER

126. MNXR64011_i, EC 1.1.1.100
   H(+) + a cis,cis-delta13,31-3-oxo-C50:2-[acp] + NADPH ⇌ a cis,cis-delta13,31-3-hydroxy C50:2-[acp] + NADP(+)  (intracellular)
   Genes: MetaCyc_GJU4_251_MONOMER

127. MNXR64052_i, EC 1.1.1.100
   H(+) + a cis-delta7-3-oxo-C26:1-[acp] + NADPH ⇌ a cis-delta7-3-hydroxyC26:1-[acp] + NADP(+)  (intracellular)
   Genes: MetaCyc_GJU4_251_MONOMER

128. MNXR64073_i, EC 1.1.1.100
   H(+) + a cis,cis-delta9,27-3-oxo-C46:2-[acp] + NADPH ⇌ a cis,cis-delta9,27-3-hydroxyC46:2-[acp] + NADP(+)  (intracellular)
   Genes: MetaCyc_GJU4_251_MONOMER

129. MNXR64065_i, EC 1.1.1.100
   H(+) + a cis,cis-delta15,27-3-oxo-C46:2-[acp] + NADPH ⇌ a cis,cis-delta15,27-3-hydroxyC46:2-[acp] + NADP(+)  (intracellular)
   Genes: MetaCyc_GJU4_251_MONOMER

130. MNXR64059_i, EC 1.1.1.100
   H(+) + a cis,cis-delta19,37-3-oxo-C56:2-[acp] + NADPH ⇌ a cis,cis-delta19,37-3-hydroxy-C56:2-[acp] + NADP(+)  (intracellular)
   Genes: MetaCyc_GJU4_251_MONOMER

131. MNXR64051_i, EC 1.1.1.100
   H(+) + a cis-delta15-3-oxo-C34:1-[acp] + NADPH ⇌ a cis-delta15-3-hydroxyC34:1-[acp] + NADP(+)  (intracellular)
   Genes: MetaCyc_GJU4_251_MONOMER

132. MNXR64039_i, EC 1.1.1.100
   H(+) + a cis-delta13-3-oxo-C32:1-[acp] + NADPH ⇌ a cis-delta13-3-hydroxyC32:1-[acp] + NADP(+)  (intracellular)
   Genes: MetaCyc_GJU4_251_MONOMER

133. MNXR23888_i, EC 1.1.1.100
   H(+) + a 3-oxo-petroslinoyl-[acp] + NADPH ⇌ a (R)-3-hydroxypetroselinoyl-[acp] + NADP(+)  (intracellular)
   Genes: MetaCyc_GJU4_251_MONOMER

134. MNXR23889_i, EC 4.2.1.-
   a petrosel-2-enoyl-[acp] + H2O ⇌ a (R)-3-hydroxypetroselinoyl-[acp]  (intracellular)

135. MNXR21506_i, EC 1.1.1.100
   H(+) + a 3-oxo-glutaryl-[acp] methyl ester + NADPH ⇌ a 3R-hydroxyglutaryl-[acp] methyl ester + NADP(+)  (intracellular)

136. MNXR21507_i, EC 4.2.1.59
   a 3R-hydroxyglutaryl-[acp] methyl ester ⇌ an enoylglutaryl-[acp] methyl ester + H2O  (intracellular)

137. MNXR23882_i, EC 1.1.1.100
   H(+) + NADPH + a 3-oxo-palmitoyl-[acp] ⇌ an (R)-3-hydroxypalmitoyl-[acp] + NADP(+)  (intracellular)
   Genes: MetaCyc_GJU4_251_MONOMER or MetaCyc_GJU4_863_MONOMER

138. MNXR20008_i, EC 4.2.1.59
   H2O + a trans hexadecenoyl-[acp] ⇌ an (R)-3-hydroxypalmitoyl-[acp]  (intracellular)
   Genes: MetaCyc_GJU4_863_MONOMER

139. MNXR23866_i, EC 1.3.1.39
   H(+) + NADPH + a trans hex-2-enoyl-[acp] ⇌ NADP(+) + a hexanoyl-[acp]  (intracellular)
   Genes: MetaCyc_GJU4_863_MONOMER

140. MNXR63793_i, EC 2.3.1.41
   H(+) + a hexanoyl-[acp] + malonyl-CoA ⇌ CoA + CO(2) + a 3-oxo-octanoyl-[acp]  (intracellular)
   Genes: MetaCyc_GJU4_863_MONOMER

141. MNXR23868_i, EC 1.1.1.100
   H(+) + NADPH + a 3-oxo-octanoyl-[acp] ⇌ a (R)-3-hydroxyoctanoyl-[acp] + NADP(+)  (intracellular)
   Genes: MetaCyc_GJU4_251_MONOMER or MetaCyc_GJU4_863_MONOMER

142. MNXR20007_i, EC 4.2.1.59
   H2O + a trans oct-2-enoyl-[acp] ⇌ a (R)-3-hydroxyoctanoyl-[acp]  (intracellular)
   Genes: MetaCyc_GJU4_863_MONOMER

143. MNXR23876_i, EC 1.3.1.39
   H(+) + NADPH + a trans dodec-2-enoyl-[acp] ⇌ NADP(+) + a dodecanoyl-[acp]  (intracellular)

144. MNXR63796_i, EC 2.3.1.41
   H(+) + a dodecanoyl-[acp] + malonyl-CoA ⇌ CoA + CO(2) + a 3-oxo-myristoyl-[acp]  (intracellular)
   Genes: MetaCyc_GJU4_863_MONOMER

145. MNXR63792_i, EC 2.3.1.41
   H(+) + a butyryl-[acp] + malonyl-CoA ⇌ CoA + CO(2) + a 3-oxo-hexanoyl-[acp]  (intracellular)
   Genes: MetaCyc_GJU4_863_MONOMER

146. MNXR23864_i, EC 1.1.1.100
   H(+) + NADPH + a 3-oxo-hexanoyl-[acp] ⇌ an (R)-3-hydroxyhexanoyl-[acp] + NADP(+)  (intracellular)
   Genes: MetaCyc_GJU4_251_MONOMER or MetaCyc_GJU4_863_MONOMER

147. MNXR23865_i, EC 4.2.1.59
   H2O + a trans hex-2-enoyl-[acp] ⇌ an (R)-3-hydroxyhexanoyl-[acp]  (intracellular)

148. MNXR62742_i, EC 1.1.1.100
   H(+) + NADPH + a 3-oxo-docosapentaenoyl [acp] ⇌ NADP(+) + 3R-hydroxy-docosapentaenoyl [acp]  (intracellular)
   Genes: MetaCyc_GJU4_251_MONOMER or MetaCyc_GJU4_863_MONOMER

149. MNXR23883_i, EC 1.3.1.39
   H(+) + NADPH + a trans hexadecenoyl-[acp] ⇌ a palmitoyl-[acp] + NADP(+)  (intracellular)

150. RXN3O-1803
   a palmitoyl-[acp] + a malonyl-[acp] ⇌ a 3-oxo-stearoyl-[acp] + CO(2) + holo-[acyl-carrier protein]  (intracellular)

151. MNXR36778_i, EC 2.3.1.179
   a 3-oxo-cis-vaccenoyl-[acp] + CO(2) + holo-[acyl-carrier protein] ⇌ a palmitoleoyl-[acp] + a malonyl-[acp]  (intracellular)

152. MNXR24531_i, EC 2.3.1.41
   CoA + CO(2) + a 3-oxo-behenoyl-[acp] ⇌ icosanoyl-CoA(4-) + a malonyl-[acp]  (intracellular)
   Genes: MetaCyc_GJU4_253_MONOMER or MetaCyc_GJU4_819_MONOMER

153. MNXR37885_i, EC 2.3.1.41
   CO(2) + a 3-oxo-palmitoyl-[acp] + holo-[acyl-carrier protein] ⇌ a myristoyl-[acp] + a malonyl-[acp]  (intracellular)

154. MNXR23880_i, EC 1.3.1.39
   H(+) + NADPH + a trans tetradec-2-enoyl-[acp] ⇌ NADP(+) + a myristoyl-[acp]  (intracellular)

155. MNXR63797_i, EC 2.3.1.41
   H(+) + a myristoyl-[acp] + malonyl-CoA ⇌ CoA + CO(2) + a 3-oxo-palmitoyl-[acp]  (intracellular)
   Genes: MetaCyc_GJU4_863_MONOMER

156. MNXR63794_i, EC 2.3.1.41
   H(+) + an octanoyl-[acp] + malonyl-CoA ⇌ CoA + CO(2) + a 3-oxo-decanoyl-[acp]  (intracellular)
   Genes: MetaCyc_GJU4_863_MONOMER

157. MNXR23871_i, EC 1.1.1.100
   H(+) + NADPH + a 3-oxo-decanoyl-[acp] ⇌ NADP(+) + an (R)-3-hydroxydecanoyl-[acp]  (intracellular)
   Genes: MetaCyc_GJU4_251_MONOMER or MetaCyc_GJU4_863_MONOMER

158. MNXR20342_i, EC 4.2.1.59
   H2O + a trans-Δ2-decenoyl-[acp] ⇌ an (R)-3-hydroxydecanoyl-[acp]  (intracellular)
   Genes: MetaCyc_GJU4_863_MONOMER

159. MNXR23861_i, EC 1.1.1.100
   H(+) + NADPH + an acetoacetyl-[acp] ⇌ NADP(+) + a (R)-3-hydroxybutanoyl-[acp]  (intracellular)
   Genes: MetaCyc_GJU4_251_MONOMER or MetaCyc_GJU4_863_MONOMER

160. MNXR20006_i, EC 4.2.1.59
   H2O + a crotonyl-[acp] ⇌ a (R)-3-hydroxybutanoyl-[acp]  (intracellular)

161. MNXR23862_i, EC 1.3.1.39
   H(+) + NADPH + a crotonyl-[acp] ⇌ NADP(+) + a butyryl-[acp]  (intracellular)
   Genes: MetaCyc_GJU4_863_MONOMER

162. MNXR37880_i, EC 2.3.1.41
   CO(2) + a 3-oxo-hexanoyl-[acp] + holo-[acyl-carrier protein] ⇌ a butyryl-[acp] + a malonyl-[acp]  (intracellular)

163. MNXR23948_i, EC 1.3.1.9
   H(+) + NADH(2-) + a crotonyl-[acp] ⇌ a butyryl-[acp] + NAD(+)  (intracellular)

164. Dihydrolipoamide:NAD+ oxidoreductase, EC 1.8.1.4
   H(+) + NADH(2-) + lipoamide ⇌ (R)-dihydrolipoamide + NAD(+)  (intracellular)
   Genes: MetaCyc_GJU4_588_MONOMER
   KEGG R01698

165. MNXR20330_i, EC 1.3.1.9
   H(+) + NADH(2-) + a trans-2-enoyl-[acyl-carrier protein] ⇌ a 2,3,4-saturated fatty acyl-[acp] + NAD(+)  (intracellular)

166. MNXR23954_i, EC 1.3.1.9
   H(+) + NADH(2-) + a trans hexadecenoyl-[acp] ⇌ a palmitoyl-[acp] + NAD(+)  (intracellular)

167. MNXR37887_i, EC 3.1.2.14
   H2O + a palmitoyl-[acp] ⇌ H(+) + palmitate + holo-[acyl-carrier protein]  (intracellular)

168. MNXR63989_i, EC 2.3.1.181
   an octanoyl-[acp] + lipoylprotein ⇌ a [lipoyl-carrier protein] N6-octanoyl-L-lysine + holo-[acyl-carrier protein]  (intracellular)

169. MNXR63877_i
   ATP + octanoate + lipoylprotein ⇌ diphosphate(3-) + AMP + a [lipoyl-carrier protein] N6-octanoyl-L-lysine  (intracellular)

170. MNXR63990_i, EC 2.8.1.8
   2 5'-deoxyadenosine + 2 L-methionine zwitterion + a [lipoyl-carrier protein] N6-lipoyl-L-lysine ⇌ 2 S-adenosyl-L-methionine + a [lipoyl-carrier protein] N6-octanoyl-L-lysine + 2 hydrogen sulfide  (intracellular)
   Genes: MetaCyc_GJU4_589_MONOMER

171. MNXR710_i, EC 2.1.1.163
   H(+) + S-adenosyl-L-homocysteine + menaquinol-8 ⇌ S-adenosyl-L-methionine + 2-demethylmenaquinol-8  (intracellular)
   Genes: MetaCyc_GJU4_454_MONOMER

172. S-adenosyl-L-methionine:tRNA 5-methylaminomethyl-2-thiouridine methyltransferase, EC 2.1.1.61
   H(+) + S-adenosyl-L-homocysteine + tRNA containing 5-methylaminomethyl-2-thiouridylate ⇌ S-adenosyl-L-methionine + a tRNA containing 5-aminomethyl-2-thiouridine  (intracellular)
   Genes: MetaCyc_GJU4_301_MONOMER
   KEGG R00601

173. MNXR62389_i, EC 2.1.1.197
   S-adenosyl-L-homocysteine + malonyl-CoA methyl ester ⇌ S-adenosyl-L-methionine + malonyl-CoA  (intracellular)

174. MNXR24845_i, EC 2.1.1.33
   S-adenosyl-L-homocysteine + N7-methylguanine46 in tRNA ⇌ guanine46 in tRNA + S-adenosyl-L-methionine  (intracellular)
   Genes: MetaCyc_GJU4_882_MONOMER

175. MNXR57541_i, EC 2.1.1.221
   H(+) + S-adenosyl-L-homocysteine + N1-methylguanine9 in tRNA ⇌ guanine9 in tRNA + S-adenosyl-L-methionine  (intracellular)
   Genes: MetaCyc_GJU4_28_MONOMER

176. MNXR57540_i, EC 2.1.1.228
   H(+) + S-adenosyl-L-homocysteine + N1-methylguanine37 in tRNA ⇌ guanine37 in tRNA + S-adenosyl-L-methionine  (intracellular)
   Genes: MetaCyc_GJU4_28_MONOMER

177. MNXR1632_i, EC 2.1.1.64
   H(+) + S-adenosyl-L-homocysteine + ubiquinol-8 ⇌ S-adenosyl-L-methionine + 3-demethylubiquinol-8  (intracellular)

178. MNXR63932_i, EC 2.7.7.41
   H(+) + a 1,2-diacylglycerol-3-phosphate + CTP(3-) ⇌ diphosphate(3-) + a CDP-2,3,4-saturated-diacylglycerol  (intracellular)
   Genes: MetaCyc_GJU4_478_MONOMER

179. MNXR63196_i, EC 6.3.4.19
   2 H(+) + diphosphate(3-) + AMP + a [tRNAIle2]-2-lysidine34 ⇌ a [tRNAIle2]-cytidine34 + ATP + L-lysinium(1+)  (intracellular)
   Genes: MetaCyc_GJU4_895_MONOMER

180. MNXR63715_i, EC 2.5.1.39
   4-hydroxybenzoate + all-trans-Heptaprenyl diphosphate ⇌ diphosphate(3-) + 3-heptaprenyl-4-hydroxybenzoate  (intracellular)
   Genes: MetaCyc_GJU4_230_MONOMER

181. MNXR56197_i, EC 2.5.1.39
   H(+) + diphosphate(3-) + 3-decaprenyl-4-hydroxybenzoate ⇌ 4-hydroxybenzoate + all-trans-decaprenyl diphosphate  (intracellular)
   Genes: MetaCyc_GJU4_230_MONOMER

182. MNXR21421_i, EC 2.5.1.39
   4-hydroxybenzoate + a polyisoprenyl diphosphate ⇌ diphosphate(3-) + a 4-hydroxy-3-polyprenylbenzoate  (intracellular)
   Genes: MetaCyc_GJU4_230_MONOMER

183. diphosphate phosphohydrolase, EC 3.6.1.1
   H(+) + 2 phosphate ⇌ diphosphate(3-) + H2O  (intracellular)
   Genes: MetaCyc_GJU4_821_MONOMER
   KEGG R00004

184. MNXR63935_i, EC 2.5.1.75
   Dimethylallyl diphosphate + polynucleotide ⇌ diphosphate(3-) + a tRNA containing N6-dimethylallyladenosine  (intracellular)
   Genes: MetaCyc_GJU4_815_MONOMER

185. MNXR62071_i, EC 2.7.7.19
   ATP + messenger RNA ⇌ diphosphate(3-) + messenger RNA  (intracellular)
   Genes: MetaCyc_GJU4_432_MONOMER or MetaCyc_GJU4_744_MONOMER

186. Deoxynucleoside triphosphate:DNA deoxynucleotidyltransferase, EC 2.7.7.31, 2.7.7.49, 2.7.7.7
   2'-deoxyribonucleoside triphosphate + DNA ⇌ diphosphate(3-) + DNA  (intracellular)
   Genes: MetaCyc_GJU4_79_MONOMER or MetaCyc_GJU4_275_MONOMER or MetaCyc_GJU4_523_MONOMER or MetaCyc_GJU4_567_MONOMER or MetaCyc_GJU4_576_MONOMER
   KEGG R00379

187. MNXR61655_i, EC 3.1.26.4
   H2O + a RNA-DNA hybrid ⇌ DNA + a nucleoside monophosphate  (intracellular)
   Genes: MetaCyc_GJU4_30_MONOMER

188. MNXR37944_i, EC 3.1.13.1
   a tRNA precursor with a 5' extension and a long 3' trailer ⇌ a tRNA precursor with a 5' extension + a nucleoside monophosphate  (intracellular)
   Genes: MetaCyc_GJU4_419_MONOMER

189. MNXR37999_i, EC 2.7.7.56
   ribonucleoside diphosphate + a tRNA precursor with a 5' extension ⇌ a tRNA precursor with a 5' extension and a short 3' extension + phosphate  (intracellular)
   Genes: MetaCyc_GJU4_897_MONOMER

190. MNXR37998_i, EC 3.1.13.1
   a tRNA precursor with a 5' extension and a long 3' trailer ⇌ a tRNA precursor with a 5' extension and a short 3' extension + a nucleoside monophosphate  (intracellular)
   Genes: MetaCyc_GJU4_366_MONOMER or MetaCyc_GJU4_419_MONOMER

191. MNXR38001_i, EC 3.1.13.5
   a tRNA precursor with a 5' extension and a short 3' extension ⇌ a tRNA precursor with a 5' extension + a nucleoside monophosphate  (intracellular)

192. MNXR24308_i, EC 3.1.26.5
   a tRNA precursor with a 5' extension ⇌ a single-stranded RNA + an uncharged tRNA  (intracellular)
   Genes: MetaCyc_GJU4_366_MONOMER

193. MNXR19663_i, EC 3.1.26.3
   RNase III mRNA processing substrate ⇌ RNase III processing product mRNA + 2 a single-stranded RNA  (intracellular)
   Genes: MetaCyc_GJU4_311_MONOMER or MetaCyc_GJU4_366_MONOMER

194. MNXR24321_i, EC 3.1.26.12
   RNase E mRNA processing substrate ⇌ RNase E processing product mRNA + a single-stranded RNA  (intracellular)
   Genes: MetaCyc_GJU4_366_MONOMER or MetaCyc_GJU4_859_MONOMER

195. MNXR19661_i, EC 3.1.26.12
   RNase E degradation substrate mRNA ⇌ a single-stranded RNA  (intracellular)
   Genes: MetaCyc_GJU4_366_MONOMER or MetaCyc_GJU4_859_MONOMER

196. MNXR24322_i, EC 3.1.26.12
   5S rRNA + 2 a single-stranded RNA ⇌ 9S rRNA  (intracellular)
   Genes: MetaCyc_GJU4_366_MONOMER or MetaCyc_GJU4_859_MONOMER

197. MNXR24323_i, EC 3.1.26.12
   RNase G degradation substrate mRNA ⇌ 2 a single-stranded RNA  (intracellular)
   Genes: MetaCyc_GJU4_366_MONOMER or MetaCyc_GJU4_859_MONOMER

198. MNXR19665_i, EC 3.1.26.5
   a tRNA precursor with a 5' extension and a short 3' extension ⇌ a single-stranded RNA + a tRNA precursor with a short 3' extension  (intracellular)
   Genes: MetaCyc_GJU4_366_MONOMER or MetaCyc_GJU4_833_MONOMER or MetaCyc_GJU4_834_MONOMER

199. MNXR38002_i, EC 3.1.13.5
   a tRNA precursor with a short 3' extension ⇌ an uncharged tRNA + a nucleoside monophosphate  (intracellular)

200. MNXR38000_i, EC 2.7.7.56
   ribonucleoside diphosphate + an uncharged tRNA ⇌ a tRNA precursor with a short 3' extension + phosphate  (intracellular)
   Genes: MetaCyc_GJU4_897_MONOMER

201. MNXR38004_i, EC 3.1.13.1
   a nucleoside monophosphate ⇌ mutated tRNA  (intracellular)
   Genes: MetaCyc_GJU4_419_MONOMER

202. MNXR36848_i, EC 3.1.13.1
   a nucleoside monophosphate ⇌ RNase II degradation substrate mRNA  (intracellular)
   Genes: MetaCyc_GJU4_366_MONOMER or MetaCyc_GJU4_419_MONOMER

203. MNXR61637_i, EC 3.1.11.6
   H2O + single-stranded DNA ⇌ a single-stranded oligodeoxyribonucleotide + a nucleoside monophosphate  (intracellular)
   Genes: MetaCyc_GJU4_347_MONOMER or MetaCyc_GJU4_348_MONOMER

204. 5'-ribonucleotide phosphohydrolase, EC 3.1.3.31, 3.1.3.5
   H2O + a nucleoside monophosphate ⇌ ribonucleoside + phosphate  (intracellular)
   Genes: MetaCyc_GJU4_229_MONOMER
   KEGG R07297

205. MNXR24313_i, EC 3.1.26.12
   a polycistronic tRNA precursor ⇌ a tRNA precursor with a 5' extension and a short 3' extension + a polycistronic tRNA precursor  (intracellular)
   Genes: MetaCyc_GJU4_366_MONOMER or MetaCyc_GJU4_859_MONOMER

206. MNXR24306_i, EC 3.1.26.12
   a polycistronic tRNA precursor ⇌ a polycistronic tRNA precursor + a tRNA precursor with a 5' extension and a long 3' trailer  (intracellular)
   Genes: MetaCyc_GJU4_366_MONOMER or MetaCyc_GJU4_859_MONOMER

207. MNXR14612_i, EC 2.7.7.48, 2.7.7.6
   diphosphate(3-) + RNA ⇌ RNA + ribonucleoside triphosphate  (intracellular)
   Genes: MetaCyc_GJU4_329_MONOMER or MetaCyc_GJU4_538_MONOMER

208. MNXR61660_i, EC 3.1.27.1, 3.1.27.5
   RNA + H2O ⇌ a 3' phosphooligonucleotide + nucleoside 3'-phosphate  (intracellular)
   Genes: MetaCyc_GJU4_366_MONOMER

209. MNXR17217_i, EC 2.7.7.56, 2.7.7.8
   RNA + ribonucleoside diphosphate ⇌ RNA + phosphate  (intracellular)
   Genes: MetaCyc_GJU4_897_MONOMER

210. ATP:nucleoside-diphosphate phosphotransferase, EC 2.7.4.6
   H(+) + ATP + ribonucleoside diphosphate ⇌ ribonucleoside triphosphate + ADP  (intracellular)
   Genes: MetaCyc_GJU4_531_MONOMER
   KEGG R00331

211. MNXR24114_i, EC 2.7.7.63
   H(+) + an apo glycine-cleavage complex H protein + lipoate + ATP ⇌ diphosphate(3-) + AMP + a [glycine-cleavage complex H protein] N6-lipoyl-L-lysine  (intracellular)
   Genes: MetaCyc_GJU4_299_MONOMER or MetaCyc_GJU4_530_MONOMER

212. MNXR62758_i, EC 2.7.7.63
   AMP + a [glycine-cleavage complex H protein] N6-lipoyl-L-lysine ⇌ an apo glycine-cleavage complex H protein + lipoyl-AMP(1-)  (intracellular)
   Genes: MetaCyc_GJU4_299_MONOMER or MetaCyc_GJU4_530_MONOMER

213. MNXR63595_i, EC 2.7.7.63
   AMP + a [lipoyl-carrier protein] N6-lipoyl-L-lysine ⇌ lipoyl-AMP(1-) + lipoylprotein  (intracellular)
   Genes: MetaCyc_GJU4_299_MONOMER or MetaCyc_GJU4_530_MONOMER

214. MNXR62751_i, EC 3.5.1.-
   H2O + a [lipoyl-carrier protein] N6-lipoyl-L-lysine ⇌ lipoate + lipoylprotein  (intracellular)

215. MNXR62752_i, EC 2.3.1.200
   a [lipoyl-carrier protein] N6-lipoyl-L-lysine + glycine cleavage system lipoyl carrier ⇌ a [glycine-cleavage complex H protein] N6-lipoyl-L-lysine + lipoylprotein  (intracellular)

216. MNXR24017_i, EC 2.7.7.73
   diphosphate(3-) + a carboxy-adenylated-[ThiS sulfur-carrier protein] ⇌ a ThiS sulfur-carrier protein + ATP  (intracellular)

217. MNXR24802_i, EC 2.8.1.10
   2-iminoacetate + 1-deoxy-D-xylulose 5-phosphate(2-) + a thiocarboxy-adenylated-[ThiS-Protein] ⇌ a ThiS sulfur-carrier protein + 2 H2O + (R,Z)- 2-(2-carboxy-4-methylthiazol-5(2H)-ylidene)ethyl phosphate  (intracellular)

218. MNXR20176_i, EC 6.3.4.15
   a biotinylated [BCCP monomer] + diphosphate(3-) + AMP ⇌ a [biotin-carboxyl-carrier protein monomer] + ATP + biotin  (intracellular)

219. MNXR37883_i, EC 2.3.1.41
   CO(2) + a 3-oxo-dodecanoyl-[acp] + holo-[acyl-carrier protein] ⇌ a decanoyl-[acp] + a malonyl-[acp]  (intracellular)

220. MNXR23872_i, EC 1.3.1.39
   H(+) + NADPH + a trans-Δ2-decenoyl-[acp] ⇌ NADP(+) + a decanoyl-[acp]  (intracellular)

221. MNXR23951_i, EC 1.3.1.9
   H(+) + NADH(2-) + a trans-Δ2-decenoyl-[acp] ⇌ a decanoyl-[acp] + NAD(+)  (intracellular)

222. MNXR23953_i, EC 1.3.1.9
   H(+) + NADH(2-) + a trans tetradec-2-enoyl-[acp] ⇌ a myristoyl-[acp] + NAD(+)  (intracellular)

223. MNXR23952_i, EC 1.3.1.9
   H(+) + NADH(2-) + a trans dodec-2-enoyl-[acp] ⇌ a dodecanoyl-[acp] + NAD(+)  (intracellular)

224. MNXR23950_i, EC 1.3.1.9
   H(+) + NADH(2-) + a trans oct-2-enoyl-[acp] ⇌ an octanoyl-[acp] + NAD(+)  (intracellular)

225. MNXR23869_i, EC 1.3.1.39
   H(+) + NADPH + a trans oct-2-enoyl-[acp] ⇌ NADP(+) + an octanoyl-[acp]  (intracellular)

226. MNXR37882_i, EC 2.3.1.41
   CO(2) + a 3-oxo-decanoyl-[acp] + holo-[acyl-carrier protein] ⇌ an octanoyl-[acp] + a malonyl-[acp]  (intracellular)

227. MNXR37881_i, EC 2.3.1.41
   CO(2) + a 3-oxo-octanoyl-[acp] + holo-[acyl-carrier protein] ⇌ a malonyl-[acp] + a hexanoyl-[acp]  (intracellular)

228. MNXR23949_i, EC 1.3.1.9
   H(+) + NADH(2-) + a trans hex-2-enoyl-[acp] ⇌ a hexanoyl-[acp] + NAD(+)  (intracellular)

229. MNXR22917_i, EC 1.8.1.4
   H(+) + NADH(2-) + a [2-oxoglutarate dehydrogenase E2 protein] N6-lipoyl-L-lysine ⇌ a [2-oxoglutarate dehydrogenase E2 protein] N6-dihydrolipoyl-L-lysine + NAD(+)  (intracellular)
   Genes: MetaCyc_GJU4_57_MONOMER or MetaCyc_GJU4_588_MONOMER

230. MNXR22918_i, EC 1.8.1.4
   H(+) + NADH(2-) + an [apo BCAA dehydrogenase E2 protein] N6-lipoyl-L-lysine ⇌ an [apo BCAA dehydrogenase E2 protein] N6-dihydrolipoyl-L-lysine + NAD(+)  (intracellular)
   Genes: MetaCyc_GJU4_360_MONOMER or MetaCyc_GJU4_588_MONOMER

231. MNXR61473_i, EC 1.8.1.4
   H(+) + NADH(2-) + a [lipoyl-carrier protein] N6-lipoyl-L-lysine ⇌ a [lipoyl-carrier protein] N6-dihydrolipoyl-L-lysine + NAD(+)  (intracellular)
   Genes: MetaCyc_GJU4_588_MONOMER

232. 3-methyl-2-oxobutanoate:NAD+ oxidoreductase (CoA-mehtylpropanoylating), EC 1.2.1.25
   CoA + 3-methyl-2-oxobutanoate + NAD(+) ⇌ NADH(2-) + CO(2) + isobutyryl-CoA  (intracellular)
   Genes: MetaCyc_GJU4_360_MONOMER
   KEGG R01210

233. MNXR22349_i
   NADH(2-) + H2O ⇌ (6R)-6beta-hydroxy-1,4,5,6-tetrahydronicotinamide adenine dinucleotide  (intracellular)

234. MNXR22348_i
   NADH(2-) + H2O ⇌ (6S)-6beta-hydroxy-1,4,5,6-tetrahydronicotinamide adenine dinucleotide  (intracellular)

235. MNXR19616_i, EC 1.1.1.100
   H(+) + NADPH + a 3-oxoacyl-[acp] ⇌ NADP(+) + a (3R)-3-hydroxyacyl-[acyl-carrier protein]  (intracellular)
   Genes: MetaCyc_GJU4_251_MONOMER or MetaCyc_GJU4_863_MONOMER

236. MNXR19611_i, EC 4.2.1.59
   H2O + a trans-2-enoyl-[acyl-carrier protein] ⇌ a (3R)-3-hydroxyacyl-[acyl-carrier protein]  (intracellular)
   Genes: MetaCyc_GJU4_863_MONOMER

237. RXN3O-5293
   a stearoyl-[acp] + NADP(+) ⇌ a trans-octadec-2-enoyl-[acp] + NADPH + H(+)  (intracellular)

238. superoxide:superoxide oxidoreductase, EC 1.15.1.1
   2 H(+) + 2 superoxide ⇌ hydrogen peroxide + dioxygen  (intracellular)
   Genes: MetaCyc_GJU4_308_MONOMER
   KEGG R00275

239. RXN-13836
   a 7-hydroxy-long-chain acyl-[acp]: + a reduced flavodoxin + dioxygen ⇌ a 7,8-dihydroxy-long-chain acyl-[acp]: + an oxidized flavodoxin + H2O  (intracellular)

240. MNXR24365_i
   H2O + dATP + an oxidized flavodoxin ⇌ ATP + a reduced flavodoxin  (intracellular)

241. MNXR63906_i, EC 1.10.3.-
   4 H(+) + 2 H2O + 2 L-glutamine residue ⇌ 4 H(+) + 2 an ubiquinol + dioxygen  (intracellular)
   Genes: MetaCyc_GJU4_14_MONOMER or MetaCyc_GJU4_15_MONOMER

242. MNXR62587_i, EC 1.10.3.10, 1.10.3.11
   5 H(+) + 2 H2O + 2 L-glutamine residue ⇌ 5 H(+) + 2 an ubiquinol + dioxygen  (intracellular)
   Genes: MetaCyc_GJU4_14_MONOMER or MetaCyc_GJU4_15_MONOMER

243. MNXR64189_i, EC 1.3.5.1
   succinate(2-) + L-glutamine residue ⇌ an ubiquinol + fumarate(2-)  (intracellular)
   Genes: MetaCyc_GJU4_622_MONOMER

244. MNXR52112_i, EC 1.3.5.4
   succinate(2-) + a menaquinone ⇌ a menaquinol + fumarate(2-)  (intracellular)
   Genes: MetaCyc_GJU4_622_MONOMER

245. MNXR63934_i, EC 1.3.5.3
   protoporphyrinogen(2-) + 3 a menaquinone ⇌ 3 a menaquinol + Protoporphyrin  (intracellular)

246. MNXR64188_i, EC 6.2.1.4
   H(+) + CoA + succinate(2-) + GTP ⇌ GDP(2-) + phosphate + succinyl-CoA  (intracellular)
   Genes: MetaCyc_GJU4_874_MONOMER or MetaCyc_GJU4_875_MONOMER

247. Itaconate:CoA ligase (GDP-forming), EC 6.2.1.4
   H(+) + CoA + itaconate(2-) + GTP ⇌ itaconyl-CoA(5-) + GDP(2-) + phosphate  (intracellular)
   Genes: MetaCyc_GJU4_874_MONOMER or MetaCyc_GJU4_875_MONOMER
   KEGG R02405

248. MNXR63988_i, EC 1.17.4.-
   H2O + dGDP + an oxidized NrdH glutaredoxin-like protein ⇌ GDP(2-) + a reduced NrdH glutaredoxin-like protein  (intracellular)

249. MNXR63987_i, EC 1.17.4.-
   H2O + dADP + an oxidized NrdH glutaredoxin-like protein ⇌ ADP + a reduced NrdH glutaredoxin-like protein  (intracellular)

250. MNXR24226_i
   H(+) + NH4(+) ⇌ NH4(+)  (intracellular)

251. MNXR62931_i, EC 1.4.3.19
   H(+) + 2-iminoacetate + H2O ⇌ NH4(+) + glyoxylate  (intracellular)

252. MNXR37222_i, EC 2.5.1.61
   4 H(+) + H2O + 4 porphobilinogen(1-) ⇌ 4 H(+) + 4 NH4(+) + hydroxymethylbilane  (intracellular)
   Genes: MetaCyc_GJU4_313_MONOMER

253. MNXR61613_i, EC 2.7.3.9
   pyruvate + 3'-phospho-L-histidine ⇌ a [protein]-L-histidine + phosphoenolpyruvate  (intracellular)
   Genes: MetaCyc_GJU4_355_MONOMER

254. MNXR37313_i
   beta-D-glucose 1-phosphate(2-) ⇌ alpha-D-glucose 1-phosphate(2-)  (intracellular)